AGORA2 Klebsiella pneumoniae subsp pneumoniae ST258 490: Lysine metabolism
Organism: Klebsiella pneumoniae subsp pneumoniae ST258 490
24 reactions and 31 genes.
Reactions are grouped by the subsystem they have in other AGORA2 strains.

- 2-oxoadipate(2-) + CoA + NAD+ -> CO2 + glutaryl-CoA(5-) + NADH in the cytoplasm. 2-oxodipate:lipoamide 2-oxidoreductase(decarboxylating and acceptor-succinylating), encoded by WP_004151782.1.
- N2-Acetyl-L-aminoadipyl-delta-phosphate + NADPH -> N2-Acetyl-L-aminoadipate semialdehyde + NADP+ + phosphate in the cytoplasm. Lysine biosynthesis AAA pathway 2/AcetylCoA to Lysine, encoded by B333_RS0106735 or WP_002905425.1 or B333_RS0106325 or WP_002913227.1 or WP_002920570.1. MetaNetX MNXR22677.
- 2-Oxoglutarate + N6-Acetyl-LL-2,6-diaminoheptanedioate <-> N Acetyl L 2 amino 6 oxopimelate + L-glutamate in the cytoplasm. Acetyl-L,L-diaminopimelate aminotransferase (EC 2.6.1.-), encoded by 1212766.3.5511.peg. MetaNetX MNXR36038.
- 5-Aminopentanoate + 2-Oxoglutarate <-> L-glutamate + 5-Oxopentanoate in the cytoplasm. 5-aminopentanoate:2-oxoglutarate aminotransferase (EC 2.6.1.48), no gene assigned. MetaNetX MNXR30727.
- 2-Oxoglutarate + N-Succinyl-LL-2,6-diaminoheptanedioate <-> L-glutamate + N-Succinyl-2-L-amino-6-oxoheptanedioate in the cytoplasm. succinyldiaminopimelate transaminase (EC 2.6.1.17), encoded by 1212766.3.1233_8.peg. MetaNetX MNXR32377.
- H2O + NAD+ + 5-Oxopentanoate <-> Glutarate + 2 H+ + NADH in the cytoplasm. glutarate-semialdehyde:NAD+ oxidoreductase (EC 1.2.1.20), no gene assigned. MetaNetX MNXR4009.
- ATP + CoA + Glutarate -> ADP + glutaryl-CoA(5-) + phosphate in the cytoplasm. glutaryl-CoA synthetase (EC 6.2.1.6), no gene assigned.
- H2O + Lysopine + NADP+ <-> H+ + L-lysine + NADPH + Pyruvate in the cytoplasm. N2-(D-1-carboxylethyl)-L-lysine:NADP+ oxidoreductase (L-lysine-forming), encoded by B333_RS0121175 or WP_002890227.1.
- H2O + L-lysine + NAD+ <-> L-allysine + H+ + NADH + Ammonium in the cytoplasm. L-Lysine:NAD+ 6-oxidoreductase (deaminating), encoded by B333_RS0110160.
- L-lysine <-> (3S)-3,6-Diaminohexanoate in the cytoplasm. Lysine 2,3-aminomutase (EC 5.4.3.2), encoded by B333_RS0123610. MetaNetX MNXR3345.
- H+ + L-lysine -> 1,5-Diaminopentane + CO2 in the cytoplasm. lysine decarboxylase (EC 4.1.1.18), encoded by WP_002916576.1 or B333_RS0122450 or B333_RS0110780. MetaNetX MNXR3346.
- 1,5-Diaminopentane + 2-Oxoglutarate -> L-glutamate + H2O + H+ + Piperideine in the cytoplasm. Cadaverine aminotranferase, no gene assigned.
- 2 H2O + NAD+ + Piperideine -> 5-Aminopentanoate + H+ + NADH in the cytoplasm. Piperideine dehydrogenase (EC 1.5.1), no gene assigned.
- L-lysine <-> D-lysine in the cytoplasm. Lysine racemase, encoded by B333_RS0112400 or B333_RS0103760.
- D-lysine <-> 2,5-Diaminohexanoate in the cytoplasm. D-2,6-Diaminohexanoic acid 5,6-aminomutase, encoded by WP_002889272.1.
- L-Aspartate 4-semialdehyde + Pyruvate <-> 4-hydroxy-tetrahydrodipicolinate + H2O + H+ in the cytoplasm. 4-hydroxy-tetrahydrodipicolinate synthase, encoded by 1212766.3.148.peg or 1212766.3.3505.peg or 1212766.3.565.peg.
- 4-hydroxy-tetrahydrodipicolinate + H+ + NADH <-> H2O + NAD+ + 2,3,4,5-Tetrahydrodipicolinate in the cytoplasm. 4-hydroxy-tetrahydrodipicolinate reductase, encoded by 1212766.3.3969.peg.
- H2O + Succinyl-CoA + 2,3,4,5-Tetrahydrodipicolinate -> CoA + N-Succinyl-2-L-amino-6-oxoheptanedioate in the cytoplasm. tetrahydrodipicolinate succinylase (EC 2.3.1.117), encoded by 1212766.3.2204.peg. MetaNetX MNXR5036.
- H2O + N6-Acetyl-LL-2,6-diaminoheptanedioate <-> LL-2,6-Diaminoheptanedioate + Acetate in the cytoplasm. N-acetyl-L,L-diaminopimelate deacetylase (EC 3.5.1.47), encoded by 1212766.3.2475_17.peg. MetaNetX MNXR6536.
- LL-2,6-Diaminoheptanedioate <-> meso-2,6-Diaminoheptanedioate in the cytoplasm. diaminopimelate epimerase (EC 5.1.1.7), encoded by WP_002883394.1 or B333_RS0112240. MetaNetX MNXR1432.
- meso-2,6-Diaminoheptanedioate + H+ -> CO2 + L-lysine in the cytoplasm. diaminopimelate decarboxylase (EC 4.1.1.20), encoded by 1212766.3.127_21.peg or 1212766.3.2047_22.peg or 1212766.3.2486_22.peg. MetaNetX MNXR1430.
- S-Adenosyl-L-methionine + Peptidyl-L-lysine -> Protein N6-Methyl-L-Lysine + S-Adenosyl-L-homocysteine in the cytoplasm. HMR 6975 (EC 2.1.1.43), encoded by B333_RS0116430. Rhea 51739; KEGG R03875.
- Protein N6-Methyl-L-Lysine + S-Adenosyl-L-methionine -> Protein N6,N6-dimethyl-L-lysine + S-Adenosyl-L-homocysteine in the cytoplasm. S-Adenosyl-L-Methionine:Cytochrome-C-L-Lysine N6-Methyltransferase (EC 2.1.1.43), encoded by B333_RS0116430. Rhea 54199; KEGG R04866.
- H2O + N-Succinyl-LL-2,6-diaminoheptanedioate -> LL-2,6-Diaminoheptanedioate + Succinate in the cytoplasm. succinyl-diaminopimelate desuccinylase (EC 3.5.1.18), encoded by 1212766.3.141.peg. MetaNetX MNXR4792.

Genes: WP_004151782.1, 1212766.3.3969.peg, 1212766.3.148.peg, 1212766.3.3505.peg, 1212766.3.565.peg, B333_RS0106735, WP_002905425.1, B333_RS0106325, WP_002913227.1, WP_002920570.1, 1212766.3.5511.peg, B333_RS0121175, WP_002890227.1, WP_002889272.1, 1212766.3.2475_17.peg, 1212766.3.127_21.peg, 1212766.3.2047_22.peg, 1212766.3.2486_22.peg, WP_002883394.1, B333_RS0112240, B333_RS0116430, B333_RS0110160, B333_RS0123610, WP_002916576.1, B333_RS0122450, B333_RS0110780, B333_RS0112400, B333_RS0103760, 1212766.3.141.peg, 1212766.3.1233_8.peg, 1212766.3.2204.peg